One subsystem of iEco1053_core (laurashub/BMI206IndividualProject), a genome-scale metabolic model of an organism or community that the file does not name: 218 reactions and 20 genes (part 1 of 2).

- Acetol + H+ + Nicotinamide adenine dinucleotide - reduced => (R)-Propane-1,2-diol + Nicotinamide adenine dinucleotide in the cytosol. aldose reductase (acetol), encoded by ABE3270.
- sn-Glycero-3-phosphocholine + H2O => Choline + Glycerol 3-phosphate + H+ in the cytosol. Glycerophosphodiester phosphodiesterase (Glycerophosphocholine) (EC 3.1.4.46), encoded by ABE2c00.
- Dodecanoyl-ACP (n-C12:0ACP) + Glycerol 3-phosphate => 1-dodecanoyl-sn-glycerol 3-phosphate + acyl carrier protein in the cytosol. glycerol-3-phosphate acyltransferase (C12:0) (EC 2.3.1.15), encoded by ABE33b0.
- 1-dodecanoyl-sn-glycerol 3-phosphate + Dodecanoyl-ACP (n-C12:0ACP) => acyl carrier protein + 1,2-didodecanoyl-sn-glycerol 3-phosphate in the cytosol. 1-tetradecanoyl-sn-glycerol 3-phosphate O-acyltransferase (n-C12:0) (EC 2.3.1.51), encoded by ABE26b6.
- CTP + H+ + 1,2-didodecanoyl-sn-glycerol 3-phosphate => CDP-1,2-didodecanoylglycerol + Diphosphate in the cytosol. CDP-diacylglycerol synthetase (n-C12:0) (EC 2.7.7.41), encoded by ABE258.
- CDP-1,2-didodecanoylglycerol + Glycerol 3-phosphate => CMP + H+ + Phosphatidylglycerophosphate (didodecanoyl, n-C12:0) in the cytosol. Phosphatidylglycerol synthase (n-C12:0) (EC 2.7.8.5), encoded by ABE18df.
- H2O + Phosphatidylglycerophosphate (didodecanoyl, n-C12:0) => Phosphatidylglycerol (didodecanoyl, n-C12:0) + Phosphate in the cytosol. phosphatidylglycerol phosphate phosphatase (n-C14:0) (EC 3.1.3.27), encoded by (ABE10c6) or (ABE5ae).
- 2-Acyl-sn-glycero-3-phosphoethanolamine (n-C12:0) + Phosphatidylglycerol (didodecanoyl, n-C12:0) => acyl phosphatidylglycerol (n-C12:0) + sn-Glycero-3-phosphoethanolamine in the cytosol. Lysophospholipase L2 (acyltransferase, 2-acyl-glycerophosphoethanolamine, n-C12:0), encoded by ABE30ce.
- sn-Glycero-3-phosphoethanolamine + H2O => Ethanolamine + Glycerol 3-phosphate + H+ in the cytosol. Glycerophosphodiester phosphodiesterase (Glycerophosphoethanolamine) (EC 3.1.4.46), encoded by ABE2c00.
- Glycerol 3-phosphate + Myristoyl-ACP (n-C14:0ACP) => 1-tetradecanoyl-sn-glycerol 3-phosphate + acyl carrier protein in the cytosol. glycerol-3-phosphate acyltransferase (C14:0) (EC 2.3.1.15), encoded by ABE33b0.
- 1-tetradecanoyl-sn-glycerol 3-phosphate + Myristoyl-ACP (n-C14:0ACP) => acyl carrier protein + 1,2-ditetradecanoyl-sn-glycerol 3-phosphate in the cytosol. 1-tetradecanoyl-sn-glycerol 3-phosphate O-acyltransferase (n-C14:0) (EC 2.3.1.51), encoded by ABE26b6.
- CTP + H+ + 1,2-ditetradecanoyl-sn-glycerol 3-phosphate => CDP-1,2-ditetradecanoylglycerol + Diphosphate in the cytosol. CDP-diacylglycerol synthetase (n-C14:0) (EC 2.7.7.41), encoded by ABE258.
- CDP-1,2-ditetradecanoylglycerol + Glycerol 3-phosphate => CMP + H+ + Phosphatidylglycerophosphate (ditetradecanoyl, n-C14:0) in the cytosol. Phosphatidylglycerol synthase (n-C14:0) (EC 2.7.8.5), encoded by ABE18df.
- H2O + Phosphatidylglycerophosphate (ditetradecanoyl, n-C14:0) => Phosphatidylglycerol (ditetradecanoyl, n-C14:0) + Phosphate in the cytosol. phosphatidylglycerol phosphate phosphatase (n-C14:0) (EC 3.1.3.27), encoded by (ABE5ae) or (ABE10c6).
- 2-Acyl-sn-glycero-3-phosphoethanolamine (n-C14:0) + Phosphatidylglycerol (ditetradecanoyl, n-C14:0) => acyl phosphatidylglycerol (n-C14:0) + sn-Glycero-3-phosphoethanolamine in the cytosol. Lysophospholipase L2 (acyltransferase, 2-acyl-glycerophosphoethanolamine, n-C14:0), encoded by ABE30ce.
- 2-Acyl-sn-glycero-3-phosphoglycerol (n-C14:0) + Phosphatidylglycerol (ditetradecanoyl, n-C14:0) => acyl phosphatidylglycerol (n-C14:0) + Glycerophosphoglycerol in the cytosol. Lysophospholipase L2 (acyltransferase, 2-acyl-glycerophosphoglycerol, n-C14:0), encoded by ABE30ce.
- Glycerophosphoglycerol + H2O => Glycerol 3-phosphate + Glycerol + H+ in the cytosol. Glycerophosphodiester phosphodiesterase (Glycerophosphoglycerol) (EC 3.1.4.46), encoded by ABE2c00.
- Glycerol 3-phosphate + cis-tetradec-7-enoyl-[acyl-carrier protein] (n-C14:1) => 1-tetradec-7-enoyl-sn-glycerol 3-phosphate + acyl carrier protein in the cytosol. glycerol-3-phosphate acyltransferase (C14:1) (EC 2.3.1.15), encoded by ABE33b0.
- 1-tetradec-7-enoyl-sn-glycerol 3-phosphate + cis-tetradec-7-enoyl-[acyl-carrier protein] (n-C14:1) => acyl carrier protein + 1,2-ditetradec-7-enoyl-sn-glycerol 3-phosphate in the cytosol. 1-tetradec-7-enoyl-sn-glycerol 3-phosphate O-acyltransferase (n-C14:1) (EC 2.3.1.51), encoded by ABE26b6.
- CTP + H+ + 1,2-ditetradec-7-enoyl-sn-glycerol 3-phosphate => CDP-1,2-ditetradec-7-enoylglycerol + Diphosphate in the cytosol. CDP-diacylglycerol synthetase (n-C14:1) (EC 2.7.7.41), encoded by ABE258.
- CDP-1,2-ditetradec-7-enoylglycerol + Glycerol 3-phosphate => CMP + H+ + Phosphatidylglycerophosphate (ditetradec-7-enoyl, n-C14:1) in the cytosol. Phosphatidylglycerol synthase (n-C14:1) (EC 2.7.8.5), encoded by ABE18df.
- H2O + Phosphatidylglycerophosphate (ditetradec-7-enoyl, n-C14:1) => Phosphatidylglycerol (ditetradec-7-enoyl, n-C14:1) + Phosphate in the cytosol. phosphatidylglycerol phosphate phosphatase (n-C14:1) (EC 3.1.3.27), encoded by (ABE10c6) or (ABE5ae).
- 2-Acyl-sn-glycero-3-phosphoethanolamine (n-C14:1) + Phosphatidylglycerol (ditetradec-7-enoyl, n-C14:1) => acyl phosphatidylglycerol (n-C14:1) + sn-Glycero-3-phosphoethanolamine in the cytosol. Lysophospholipase L2 (acyltransferase, 2-acyl-glycerophosphoethanolamine, n-C14:1), encoded by ABE30ce.
- 2-Acyl-sn-glycero-3-phosphoglycerol (n-C14:1) + Phosphatidylglycerol (ditetradec-7-enoyl, n-C14:1) => acyl phosphatidylglycerol (n-C14:1) + Glycerophosphoglycerol in the cytosol. Lysophospholipase L2 (acyltransferase, 2-acyl-glycerophosphoglycerol, n-C14:1), encoded by ABE30ce.
- CDP-1,2-ditetradec-7-enoylglycerol + L-Serine => CMP + H+ + phosphatidylserine (ditetradec-7-enoyl, n-C14:1) in the cytosol. Phosphatidylserine syntase (n-C14:1) (EC 2.7.8.8), encoded by ABE213e.
- H+ + phosphatidylserine (ditetradec-7-enoyl, n-C14:1) => CO2 + phosphatidylethanolamine (ditetradec-7-enoyl, n-C14:1) in the cytosol. Phosphatidylserine decarboxylase (n-C14:1) (EC 4.1.1.65), encoded by ABE3537.
- H2O + 1,2-ditetradec-7-enoyl-sn-glycerol 3-phosphate => 1,2-Diacyl-sn-glycerol (ditetradec-7-enoyl, n-C14:1) + Phosphate in the cytosol. Phosphatidate phosphatase (n-C14:1) (EC 3.1.3.4), encoded by ABE10c6.
- 1,2-Diacyl-sn-glycerol (ditetradec-7-enoyl, n-C14:1) + ATP => ADP + H+ + 1,2-ditetradec-7-enoyl-sn-glycerol 3-phosphate in the cytosol. diacylglycerol kinase (n-C14:1) (EC 2.7.1.107), encoded by ABE33b3.
- Glycerol 3-phosphate + Palmitoyl-ACP (n-C16:0ACP) => 1-hexadecanoyl-sn-glycerol 3-phosphate + acyl carrier protein in the cytosol. glycerol-3-phosphate acyltransferase (C16:0) (EC 2.3.1.15), encoded by ABE33b0.
- 1-hexadecanoyl-sn-glycerol 3-phosphate + Palmitoyl-ACP (n-C16:0ACP) => acyl carrier protein + 1,2-dihexadecanoyl-sn-glycerol 3-phosphate in the cytosol. 1-hexadecanoyl-sn-glycerol 3-phosphate O-acyltransferase (n-C16:0) (EC 2.3.1.51), encoded by ABE26b6.
- CTP + H+ + 1,2-dihexadecanoyl-sn-glycerol 3-phosphate => CDP-1,2-dihexadecanoylglycerol + Diphosphate in the cytosol. CDP-diacylglycerol synthetase (n-C16:0) (EC 2.7.7.41), encoded by ABE258.
- CDP-1,2-dihexadecanoylglycerol + Glycerol 3-phosphate => CMP + H+ + Phosphatidylglycerophosphate (dihexadecanoyl, n-C16:0) in the cytosol. Phosphatidylglycerol synthase (n-C16:0) (EC 2.7.8.5), encoded by ABE18df.
- H2O + Phosphatidylglycerophosphate (dihexadecanoyl, n-C16:0) => Phosphatidylglycerol (dihexadecanoyl, n-C16:0) + Phosphate in the cytosol. phosphatidylglycerol phosphate phosphatase (n-C16:0) (EC 3.1.3.27), encoded by (ABE5ae) or (ABE10c6).
- 2-Acyl-sn-glycero-3-phosphoethanolamine (n-C16:0) + Phosphatidylglycerol (dihexadecanoyl, n-C16:0) => acyl phosphatidylglycerol (n-C16:0) + sn-Glycero-3-phosphoethanolamine in the cytosol. Lysophospholipase L2 (acyltransferase, 2-acyl-glycerophosphoethanolamine, n-C16:0), encoded by ABE30ce.
- 2-Acyl-sn-glycero-3-phosphoglycerol (n-C16:0) + Phosphatidylglycerol (dihexadecanoyl, n-C16:0) => acyl phosphatidylglycerol (n-C16:0) + Glycerophosphoglycerol in the cytosol. Lysophospholipase L2 (acyltransferase, 2-acyl-glycerophosphoglycerol, n-C16:0), encoded by ABE30ce.
- CDP-1,2-dihexadecanoylglycerol + L-Serine => CMP + H+ + phosphatidylserine (dihexadecanoyl, n-C16:0) in the cytosol. Phosphatidylserine syntase (n-C16:0) (EC 2.7.8.8), encoded by ABE213e.
- H+ + phosphatidylserine (dihexadecanoyl, n-C16:0) => CO2 + phosphatidylethanolamine (dihexadecanoyl, n-C16:0) in the cytosol. Phosphatidylserine decarboxylase (n-C16:0) (EC 4.1.1.65), encoded by ABE3537.
- H2O + 1,2-dihexadecanoyl-sn-glycerol 3-phosphate => 1,2-Diacyl-sn-glycerol (dihexadecanoyl, n-C16:0) + Phosphate in the cytosol. Phosphatidate phosphatase (n-C16:0) (EC 3.1.3.4), encoded by ABE10c6.
- 1,2-Diacyl-sn-glycerol (dihexadecanoyl, n-C16:0) + ATP => ADP + H+ + 1,2-dihexadecanoyl-sn-glycerol 3-phosphate in the cytosol. diacylglycerol kinase (n-C16:0) (EC 2.7.1.107), encoded by ABE33b3.
- Glycerol 3-phosphate + cis-hexadec-9-enoyl-[acyl-carrier protein] (n-C16:1) => 1-hexadec-9-enoyl-sn-glycerol 3-phosphate + acyl carrier protein in the cytosol. glycerol-3-phosphate acyltransferase (C16:1) (EC 2.3.1.15), encoded by ABE33b0.
- 1-hexadec-9-enoyl-sn-glycerol 3-phosphate + cis-hexadec-9-enoyl-[acyl-carrier protein] (n-C16:1) => acyl carrier protein + 1,2-dihexadec-9-enoyl-sn-glycerol 3-phosphate in the cytosol. 1-hexadec-7-enoyl-sn-glycerol 3-phosphate O-acyltransferase (n-C16:1) (EC 2.3.1.51), encoded by ABE26b6.
- CTP + H+ + 1,2-dihexadec-9-enoyl-sn-glycerol 3-phosphate => CDP-1,2-dihexadec-9-enoylglycerol + Diphosphate in the cytosol. CDP-diacylglycerol synthetase (n-C16:1) (EC 2.7.7.41), encoded by ABE258.
- CDP-1,2-dihexadec-9-enoylglycerol + Glycerol 3-phosphate => CMP + H+ + Phosphatidylglycerophosphate (dihexadec-9-enoyl, n-C16:1) in the cytosol. Phosphatidylglycerol synthase (n-C16:1) (EC 2.7.8.5), encoded by ABE18df.
- H2O + Phosphatidylglycerophosphate (dihexadec-9-enoyl, n-C16:1) => Phosphatidylglycerol (dihexadec-9-enoyl, n-C16:1) + Phosphate in the cytosol. phosphatidylglycerol phosphate phosphatase (n-C16:1) (EC 3.1.3.27), encoded by (ABE5ae) or (ABE10c6).
- 2 S-Adenosyl-L-methionine + Phosphatidylglycerol (dihexadec-9-enoyl, n-C16:1) => 2 S-Adenosyl-L-homocysteine + cyclopropane phosphatidylglycerol (dihexadec-9,10-cyclo-anoyl, n-C16:0 cyclo) + 2 H+ in the cytosol. cyclopropane fatty acid synthase (Phosphatidylglycerol, n-C16:0) (EC 2.1.1.79), encoded by ABE15b3.
- 2-Acyl-sn-glycero-3-phosphoethanolamine (n-C16:1) + Phosphatidylglycerol (dihexadec-9-enoyl, n-C16:1) => acyl phosphatidylglycerol (n-C16:1) + sn-Glycero-3-phosphoethanolamine in the cytosol. Lysophospholipase L2 (acyltransferase, 2-acyl-glycerophosphoethanolamine, n-C16:1), encoded by ABE30ce.
- 2-Acyl-sn-glycero-3-phosphoglycerol (n-C16:1) + Phosphatidylglycerol (dihexadec-9-enoyl, n-C16:1) => acyl phosphatidylglycerol (n-C16:1) + Glycerophosphoglycerol in the cytosol. Lysophospholipase L2 (acyltransferase, 2-acyl-glycerophosphoglycerol, n-C16:1), encoded by ABE30ce.
- CDP-1,2-dihexadec-9-enoylglycerol + L-Serine => CMP + H+ + phosphatidylserine (dihexadec-9-enoyl, n-C16:1) in the cytosol. Phosphatidylserine syntase (n-C16:1) (EC 2.7.8.8), encoded by ABE213e.
- H+ + phosphatidylserine (dihexadec-9-enoyl, n-C16:1) => CO2 + phosphatidylethanolamine (dihexadec-9enoyl, n-C16:1) in the cytosol. Phosphatidylserine decarboxylase (n-C16:1) (EC 4.1.1.65), encoded by ABE3537.
- 2 S-Adenosyl-L-methionine + phosphatidylethanolamine (dihexadec-9enoyl, n-C16:1) => 2 S-Adenosyl-L-homocysteine + cyclopropane phosphatidylethanolamine (dihexadec-9,10-cyclo-anoyl, n-C16:0 cyclo) + 2 H+ in the cytosol. cyclopropane fatty acid synthase (Phosphatidylethanolamine, n-C16:0) (EC 2.1.1.79), encoded by ABE15b3.
- H2O + 1,2-dihexadec-9-enoyl-sn-glycerol 3-phosphate => 1,2-Diacyl-sn-glycerol (dihexadec-9-enoyl, n-C16:1) + Phosphate in the cytosol. Phosphatidate phosphatase (n-C16:1) (EC 3.1.3.4), encoded by ABE10c6.
- 1,2-Diacyl-sn-glycerol (dihexadec-9-enoyl, n-C16:1) + ATP => ADP + H+ + 1,2-dihexadec-9-enoyl-sn-glycerol 3-phosphate in the cytosol. diacylglycerol kinase (n-C16:1) (EC 2.7.1.107), encoded by ABE33b3.
- Glycerol 3-phosphate + Octadecanoyl-ACP (n-C18:0ACP) => 1-octadecanoyl-sn-glycerol 3-phosphate + acyl carrier protein in the cytosol. glycerol-3-phosphate acyltransferase (C18:0) (EC 2.3.1.15), encoded by ABE33b0.
- 1-octadecanoyl-sn-glycerol 3-phosphate + Octadecanoyl-ACP (n-C18:0ACP) => acyl carrier protein + 1,2-dioctadecanoyl-sn-glycerol 3-phosphate in the cytosol. 1-octadecanoyl-sn-glycerol 3-phosphate O-acyltransferase (n-C18:0) (EC 2.3.1.51), encoded by ABE26b6.
- CTP + H+ + 1,2-dioctadecanoyl-sn-glycerol 3-phosphate => CDP-1,2-dioctadecanoylglycerol + Diphosphate in the cytosol. CDP-diacylglycerol synthetase (n-C18:0) (EC 2.7.7.41), encoded by ABE258.
- CDP-1,2-dioctadecanoylglycerol + Glycerol 3-phosphate => CMP + H+ + Phosphatidylglycerophosphate (dioctadecanoyl, n-C18:0) in the cytosol. Phosphatidylglycerol synthase (n-C18:0) (EC 2.7.8.5), encoded by ABE18df.
- H2O + Phosphatidylglycerophosphate (dioctadecanoyl, n-C18:0) => Phosphatidylglycerol (dioctadecanoyl, n-C18:0) + Phosphate in the cytosol. phosphatidylglycerol phosphate phosphatase (n-C18:0) (EC 3.1.3.27), encoded by (ABE10c6) or (ABE5ae).
- 2-Acyl-sn-glycero-3-phosphoethanolamine (n-C18:0) + Phosphatidylglycerol (dioctadecanoyl, n-C18:0) => acyl phosphatidylglycerol (n-C18:0) + sn-Glycero-3-phosphoethanolamine in the cytosol. Lysophospholipase L2 (acyltransferase, 2-acyl-glycerophosphoethanolamine, n-C18:0), encoded by ABE30ce.
- 2-Acyl-sn-glycero-3-phosphoglycerol (n-C18:0) + Phosphatidylglycerol (dioctadecanoyl, n-C18:0) => acyl phosphatidylglycerol (n-C18:0) + Glycerophosphoglycerol in the cytosol. Lysophospholipase L2 (acyltransferase, 2-acyl-glycerophosphoglycerol, n-C18:0), encoded by ABE30ce.
- CDP-1,2-dioctadecanoylglycerol + L-Serine => CMP + H+ + phosphatidylserine (dioctadecanoyl, n-C18:0) in the cytosol. Phosphatidylserine syntase (n-C18:0) (EC 2.7.8.8), encoded by ABE213e.
- H+ + phosphatidylserine (dioctadecanoyl, n-C18:0) => CO2 + phosphatidylethanolamine (dioctadecanoyl, n-C18:0) in the cytosol. Phosphatidylserine decarboxylase (n-C18:0) (EC 4.1.1.65), encoded by ABE3537.
- H2O + 1,2-dioctadecanoyl-sn-glycerol 3-phosphate => 1,2-Diacyl-sn-glycerol (dioctadecanoyl, n-C18:0) + Phosphate in the cytosol. Phosphatidate phosphatase (n-C18:0) (EC 3.1.3.4), encoded by ABE10c6.
- 1,2-Diacyl-sn-glycerol (dioctadecanoyl, n-C18:0) + ATP => ADP + H+ + 1,2-dioctadecanoyl-sn-glycerol 3-phosphate in the cytosol. diacylglycerol kinase (n-C18:0) (EC 2.7.1.107), encoded by ABE33b3.
- Glycerol 3-phosphate + cis-octadec-11-enoyl-(acyl-carrier protein) (n-C18:1) => 1-octadec-11-enoyl-sn-glycerol 3-phosphate + acyl carrier protein in the cytosol. glycerol-3-phosphate acyltransferase (C18:1) (EC 2.3.1.15), encoded by ABE33b0.
- 1-octadec-11-enoyl-sn-glycerol 3-phosphate + cis-octadec-11-enoyl-(acyl-carrier protein) (n-C18:1) => acyl carrier protein + 1,2-dioctadec-11-enoyl-sn-glycerol 3-phosphate in the cytosol. 1-octadec-7-enoyl-sn-glycerol 3-phosphate O-acyltransferase (n-C18:1) (EC 2.3.1.51), encoded by ABE26b6.
- CTP + H+ + 1,2-dioctadec-11-enoyl-sn-glycerol 3-phosphate => CDP-1,2-dioctadec-11-enoylglycerol + Diphosphate in the cytosol. CDP-diacylglycerol synthetase (n-C18:1) (EC 2.7.7.41), encoded by ABE258.
- CDP-1,2-dioctadec-11-enoylglycerol + Glycerol 3-phosphate => CMP + H+ + Phosphatidylglycerophosphate (dioctadec-11-enoyl, n-C18:1) in the cytosol. Phosphatidylglycerol synthase (n-C18:1) (EC 2.7.8.5), encoded by ABE18df.
- H2O + Phosphatidylglycerophosphate (dioctadec-11-enoyl, n-C18:1) => Phosphatidylglycerol (dioctadec-11-enoyl, n-C18:1) + Phosphate in the cytosol. phosphatidylglycerol phosphate phosphatase (n-C18:1) (EC 3.1.3.27), encoded by (ABE5ae) or (ABE10c6).
- 2 S-Adenosyl-L-methionine + Phosphatidylglycerol (dioctadec-11-enoyl, n-C18:1) => 2 S-Adenosyl-L-homocysteine + cyclopropane phosphatidylglycerol (dioctadec-11,12-cyclo-anoyl, n-C18:0 cyclo) + 2 H+ in the cytosol. cyclopropane fatty acid synthase (Phosphatidylglycerol, n-C18:0) (EC 2.1.1.79), encoded by ABE15b3.
- 2-Acyl-sn-glycero-3-phosphoethanolamine (n-C18:1) + Phosphatidylglycerol (dioctadec-11-enoyl, n-C18:1) => acyl phosphatidylglycerol (n-C18:1) + sn-Glycero-3-phosphoethanolamine in the cytosol. Lysophospholipase L2 (acyltransferase, 2-acyl-glycerophosphoethanolamine, n-C18:1), encoded by ABE30ce.
- 2-Acyl-sn-glycero-3-phosphoglycerol (n-C18:1) + Phosphatidylglycerol (dioctadec-11-enoyl, n-C18:1) => acyl phosphatidylglycerol (n-C18:1) + Glycerophosphoglycerol in the cytosol. Lysophospholipase L2 (acyltransferase, 2-acyl-glycerophosphoglycerol, n-C18:1), encoded by ABE30ce.
- CDP-1,2-dioctadec-11-enoylglycerol + L-Serine => CMP + H+ + phosphatidylserine (dioctadec-11-enoyl, n-C18:1) in the cytosol. Phosphatidylserine syntase (n-C18:1) (EC 2.7.8.8), encoded by ABE213e.
- H+ + phosphatidylserine (dioctadec-11-enoyl, n-C18:1) => CO2 + phosphatidylethanolamine (dioctadec-11-enoyl, n-C18:1) in the cytosol. Phosphatidylserine decarboxylase (n-C18:1) (EC 4.1.1.65), encoded by ABE3537.
- 2 S-Adenosyl-L-methionine + phosphatidylethanolamine (dioctadec-11-enoyl, n-C18:1) => 2 S-Adenosyl-L-homocysteine + cyclopropane phosphatidylethanolamine (dioctadec-11,12-cyclo-anoyl, n-C18:0 cyclo) + 2 H+ in the cytosol. cyclopropane fatty acid synthase (Phosphatidylethanolamine, n-C18:0) (EC 2.1.1.79), encoded by ABE15b3.
- H2O + 1,2-dioctadec-11-enoyl-sn-glycerol 3-phosphate => 1,2-Diacyl-sn-glycerol (dioctadec-11-enoyl, n-C18:1) + Phosphate in the cytosol. Phosphatidate phosphatase (n-C18:1) (EC 3.1.3.4), encoded by ABE10c6.
- 1,2-Diacyl-sn-glycerol (dioctadec-11-enoyl, n-C18:1) + ATP => ADP + H+ + 1,2-dioctadec-11-enoyl-sn-glycerol 3-phosphate in the cytosol. diacylglycerol kinase (n-C18:1) (EC 2.7.1.107), encoded by ABE33b3.
- CDP-1,2-ditetradecanoylglycerol + L-Serine => CMP + H+ + phosphatidylserine (ditetradecanoyl, n-C14:0) in the cytosol. Phosphatidylserine syntase (n-C14:0) (EC 2.7.8.8), encoded by ABE213e.
- H+ + phosphatidylserine (ditetradecanoyl, n-C14:0) => CO2 + phosphatidylethanolamine (ditetradecanoyl, n-C14:0) in the cytosol. Phosphatidylserine decarboxylase (n-C14:0) (EC 4.1.1.65), encoded by ABE3537.
- H2O + 1,2-ditetradecanoyl-sn-glycerol 3-phosphate => 1,2-Diacyl-sn-glycerol (ditetradecanoyl, n-C14:0) + Phosphate in the cytosol. Phosphatidate phosphatase (n-C14:0) (EC 3.1.3.4), encoded by ABE10c6.
- 1,2-Diacyl-sn-glycerol (ditetradecanoyl, n-C14:0) + ATP => ADP + H+ + 1,2-ditetradecanoyl-sn-glycerol 3-phosphate in the cytosol. diacylglycerol kinase (n-C14:0) (EC 2.7.1.107), encoded by ABE33b3.
- 2-Acyl-sn-glycero-3-phosphoglycerol (n-C12:0) + Phosphatidylglycerol (didodecanoyl, n-C12:0) => acyl phosphatidylglycerol (n-C12:0) + Glycerophosphoglycerol in the cytosol. Lysophospholipase L2 (acyltransferase, 2-acyl-glycerophosphoglycerol, n-C12:0), encoded by ABE30ce.
- CDP-1,2-didodecanoylglycerol + L-Serine => CMP + H+ + phosphatidylserine (didodecanoyl, n-C12:0) in the cytosol. Phosphatidylserine syntase (n-C12:0) (EC 2.7.8.8), encoded by ABE213e.
- H+ + phosphatidylserine (didodecanoyl, n-C12:0) => CO2 + phosphatidylethanolamine (didodecanoyl, n-C12:0) in the cytosol. Phosphatidylserine decarboxylase (n-C12:0) (EC 4.1.1.65), encoded by ABE3537.
- H2O + 1,2-didodecanoyl-sn-glycerol 3-phosphate => 1,2-Diacyl-sn-glycerol (didodecanoyl, n-C12:0) + Phosphate in the cytosol. Phosphatidate phosphatase (n-C12:0) (EC 3.1.3.4), encoded by ABE10c6.
- 1,2-Diacyl-sn-glycerol (didodecanoyl, n-C12:0) + ATP => ADP + H+ + 1,2-didodecanoyl-sn-glycerol 3-phosphate in the cytosol. diacylglycerol kinase (n-C12:0) (EC 2.7.1.107), encoded by ABE33b3.
- sn-Glycero-3-phosphocholine + H2O => Choline + Glycerol 3-phosphate + H+ in the periplasm. Glycerophosphodiester phosphodiesterase (Glycerophosphocholine) (EC 3.1.4.46), encoded by ABE1ce7.
- Glycerophosphoserine + H2O => Glycerol 3-phosphate + H+ + L-Serine in the cytosol. Glycerophosphodiester phosphodiesterase (Glycerophosphoserine) (EC 3.1.4.46), encoded by ABE2c00.
- Glycerophosphoserine + H2O => Glycerol 3-phosphate + H+ + L-Serine in the periplasm. Glycerophosphodiester phosphodiesterase (Glycerophosphoserine) (EC 3.1.4.46), encoded by ABE1ce7.
- sn-Glycero-3-phospho-1-inositol + H2O => Glycerol 3-phosphate + H+ + myo-Inositol in the cytosol. Glycerophosphodiester phosphodiesterase (Glycerophosphoinositol) (EC 3.1.4.46), encoded by ABE2c00.
- sn-Glycero-3-phospho-1-inositol + H2O => Glycerol 3-phosphate + H+ + myo-Inositol in the periplasm. Glycerophosphodiester phosphodiesterase (Glycerophosphoinositol) (EC 3.1.4.46), encoded by ABE1ce7.
- 2-dodecanoyl-sn-glycerol 3-phosphate + H2O => Dodecanoate (n-C12:0) + Glycerol 3-phosphate + 2 H+ in the cytosol. Lysophospholipase L2 (2-acylglycerophosphotidate, n-C12:0) (EC 3.1.1.5), encoded by ABE30ce.
- 2-Acyl-sn-glycero-3-phosphoethanolamine (n-C12:0) + ATP + Dodecanoate (n-C12:0) => AMP + phosphatidylethanolamine (didodecanoyl, n-C12:0) + Diphosphate in the cytosol. 2-acyl-glycerophospho-ethanolamine acyltransferase (n-C12:0) (EC 2.3.1.40), encoded by ABE2456.
- 2-Acyl-sn-glycero-3-phosphoglycerol (n-C12:0) + ATP + Dodecanoate (n-C12:0) => AMP + Phosphatidylglycerol (didodecanoyl, n-C12:0) + Diphosphate in the cytosol. 2-acyl-glycerophospho-glycerol acyltransferase (n-C12:0) (EC 2.3.1.40), encoded by ABE2456.
- 2-tetradecanoyl-sn-glycerol 3-phosphate + H2O => Glycerol 3-phosphate + 2 H+ + tetradecanoate (n-C14:0) in the cytosol. Lysophospholipase L2 (2-acylglycerophosphotidate, n-C14:0) (EC 3.1.1.5), encoded by ABE30ce.
- 2-Acyl-sn-glycero-3-phosphoethanolamine (n-C14:0) + ATP + tetradecanoate (n-C14:0) => AMP + phosphatidylethanolamine (ditetradecanoyl, n-C14:0) + Diphosphate in the cytosol. 2-acyl-glycerophospho-ethanolamine acyltransferase (n-C14:0) (EC 2.3.1.40), encoded by ABE2456.
- 2-Acyl-sn-glycero-3-phosphoglycerol (n-C14:0) + ATP + tetradecanoate (n-C14:0) => AMP + Phosphatidylglycerol (ditetradecanoyl, n-C14:0) + Diphosphate in the cytosol. 2-acyl-glycerophospho-glycerol acyltransferase (n-C14:0) (EC 2.3.1.40), encoded by ABE2456.
- 2-tetradec-7-enoyl-sn-glycerol 3-phosphate + H2O => Glycerol 3-phosphate + 2 H+ + tetradecenoate (n-C14:1) in the cytosol. Lysophospholipase L2 (2-acylglycerophosphotidate, n-C14:1) (EC 3.1.1.5), encoded by ABE30ce.
- 2-Acyl-sn-glycero-3-phosphoethanolamine (n-C14:1) + ATP + tetradecenoate (n-C14:1) => AMP + phosphatidylethanolamine (ditetradec-7-enoyl, n-C14:1) + Diphosphate in the cytosol. 2-acyl-glycerophospho-ethanolamine acyltransferase (n-C14:1) (EC 2.3.1.40), encoded by ABE2456.
- 2-Acyl-sn-glycero-3-phosphoglycerol (n-C14:1) + ATP + tetradecenoate (n-C14:1) => AMP + Phosphatidylglycerol (ditetradec-7-enoyl, n-C14:1) + Diphosphate in the cytosol. 2-acyl-glycerophospho-glycerol acyltransferase (n-C14:1) (EC 2.3.1.40), encoded by ABE2456.
- 2-hexadecanoyl-sn-glycerol 3-phosphate + H2O => Glycerol 3-phosphate + 2 H+ + Hexadecanoate (n-C16:0) in the cytosol. Lysophospholipase L2 (2-acylglycerophosphotidate, n-C16:0) (EC 3.1.1.5), encoded by ABE30ce.
- 2-Acyl-sn-glycero-3-phosphoethanolamine (n-C16:0) + ATP + Hexadecanoate (n-C16:0) => AMP + phosphatidylethanolamine (dihexadecanoyl, n-C16:0) + Diphosphate in the cytosol. 2-acyl-glycerophospho-ethanolamine acyltransferase (n-C16:0) (EC 2.3.1.40), encoded by ABE2456.
- 2-Acyl-sn-glycero-3-phosphoglycerol (n-C16:0) + ATP + Hexadecanoate (n-C16:0) => AMP + Phosphatidylglycerol (dihexadecanoyl, n-C16:0) + Diphosphate in the cytosol. 2-acyl-glycerophospho-glycerol acyltransferase (n-C16:0) (EC 2.3.1.40), encoded by ABE2456.
- 2-hexadec-9-enoyl-sn-glycerol 3-phosphate + H2O => Glycerol 3-phosphate + 2 H+ + Hexadecenoate (n-C16:1) in the cytosol. Lysophospholipase L2 (2-acylglycerophosphotidate, n-C16:1) (EC 3.1.1.5), encoded by ABE30ce.
- 2-Acyl-sn-glycero-3-phosphoethanolamine (n-C16:1) + ATP + Hexadecenoate (n-C16:1) => AMP + phosphatidylethanolamine (dihexadec-9enoyl, n-C16:1) + Diphosphate in the cytosol. 2-acyl-glycerophospho-ethanolamine acyltransferase (n-C16:1) (EC 2.3.1.40), encoded by ABE2456.
- 2-Acyl-sn-glycero-3-phosphoglycerol (n-C16:1) + ATP + Hexadecenoate (n-C16:1) => AMP + Phosphatidylglycerol (dihexadec-9-enoyl, n-C16:1) + Diphosphate in the cytosol. 2-acyl-glycerophospho-glycerol acyltransferase (n-C16:1) (EC 2.3.1.40), encoded by ABE2456.
- 2-octadecanoyl-sn-glycerol 3-phosphate + H2O => Glycerol 3-phosphate + 2 H+ + octadecanoate (n-C18:0) in the cytosol. Lysophospholipase L2 (2-acylglycerophosphotidate, n-C18:0) (EC 3.1.1.5), encoded by ABE30ce.
- 2-Acyl-sn-glycero-3-phosphoethanolamine (n-C18:0) + ATP + octadecanoate (n-C18:0) => AMP + phosphatidylethanolamine (dioctadecanoyl, n-C18:0) + Diphosphate in the cytosol. 2-acyl-glycerophospho-ethanolamine acyltransferase (n-C18:0) (EC 2.3.1.40), encoded by ABE2456.
- 2-Acyl-sn-glycero-3-phosphoglycerol (n-C18:0) + ATP + octadecanoate (n-C18:0) => AMP + Phosphatidylglycerol (dioctadecanoyl, n-C18:0) + Diphosphate in the cytosol. 2-acyl-glycerophospho-glycerol acyltransferase (n-C18:0) (EC 2.3.1.40), encoded by ABE2456.
- 2-octadec-11-enoyl-sn-glycerol 3-phosphate + H2O => Glycerol 3-phosphate + 2 H+ + octadecenoate (n-C18:1) in the cytosol. Lysophospholipase L2 (2-acylglycerophosphotidate, n-C18:1) (EC 3.1.1.5), encoded by ABE30ce.
- 2-Acyl-sn-glycero-3-phosphoethanolamine (n-C18:1) + ATP + octadecenoate (n-C18:1) => AMP + phosphatidylethanolamine (dioctadec-11-enoyl, n-C18:1) + Diphosphate in the cytosol. 2-acyl-glycerophospho-ethanolamine acyltransferase (n-C18:1) (EC 2.3.1.40), encoded by ABE2456.

Subsystem: Glycerophospholipid Metabolism